Pathway: Acarbose and validamycin biosynthesis - Aeromonas sp. ASNIH5
KEGG pathway aes00525
Organism: Aeromonas sp. ASNIH5 (Prokaryotes > Bacteria > other Gammaproteobacteria > Aeromonas)
Projected from a reference pathway through KEGG orthologs, so not all of it need apply to this organism.
Only part of this genome's gene assignments is listed here.
Class: Metabolism > Biosynthesis of other secondary metabolites

[Reactions]
dTDP-glucose => dTDP-4-oxo-6-deoxy-D-glucose. dTDP-glucose <=> dTDP-4-oxo-6-deoxy-D-glucose + H2O (R06513, EC 4.2.1.46). Catalysed by dTDP-glucose 4,6-dehydratase: rfbB (C2U30_22165).
